Biosynthesis of 12-, 14- and 16-membered macrolides in Cyanothece sp. (strain PCC 8802)
Subsystem of Path2Models BMID000000141964, a genome-scale metabolic model of Cyanothece sp. (strain PCC 8802). It holds 2 reactions.
The model assigns no subsystems; reactions are grouped by the KEGG pathway of their KEGG reaction, so a group may be only a fragment of its pathway. Arrows are two-way because the pipeline did not curate directions.

- H(+) + dTDP + erythromycin D <-> dTDP-3-dimethylamino-3,4,6-trideoxy-alpha-D-glucose + 3-O-alpha-mycarosylerythronolide B in the intracellular. dTDP-D-desosamine:3-O-mycarosylerythronolide-B 5-O-beta-D-desosaminyltransferase (EC 2.4.1.278), no gene assigned.
- H(+) + dTDP + 3-O-alpha-mycarosylerythronolide B <-> erythronolide B + dTDP-D-mycarose in the intracellular. dTDP-L-mycarose:erythronolide-B 3-O-alpha-mycarosyltransferase (EC 2.4.1.-), no gene assigned.